Escherichia_coli_O157:H7_str._Sakai_Metacyc (JunGeng/Microbiota-D3): octanoyl-[acyl-carrier protein] biosynthesis (mitochondria, yeast)
Organism: Escherichia coli O157:H7 str. Sakai
5 reactions and 9 genes.

reaction | equation | compartment | EC | gene rule | PMID
RXN-9516: butyryl-[acp]:malonyl-[acyl-carrier protein] C-acyltransferase (decarboxylating);3-oxo-hexanoyl-[acp] synthase;3-oxoacyl-[acyl-carrier-protein] synthase;beta-ketohexanoyl-[acp] synthase | Butyryl-ACP + Malonyl-acyl-carrierprotein- + H+ => 3-Oxohexanoyl-[acp] + Acyl carrier protein + CO2 | system | 2.3.1.179, 2.3.1.41 | fabB | -
MALONYL-COA-ACP-TRANSACYL-RXN: malonyl CoA-acyl carrier protein transacylase;[acyl-carrier-protein] S-malonyltransferase;[acp] S-malonyltransferase;malonyl-CoA:ACP transacylase;[acyl-carrier protein] S-malonyltransferase;malonyl CoA-acyl carrier protein transacylase, mitochondrial;malonyl-CoA:[acyl-carrier protein] S-malonyltransferase | Acyl carrier protein + malonyl-CoA => CoA + Malonyl-acyl-carrierprotein- | system | 2.3.1.86, 2.3.1.85, 2.3.1.39 | ECs_1297 or fabD | -
3-OXOACYL-ACP-SYNTH-BASE-RXN: acetoacetyl-[acp] synthase;3-oxoacyl-[acyl-carrier-protein] synthase | Acetyl-ACP + Malonyl-acyl-carrierprotein- + H+ => Acyl carrier protein + Acetoacetyl-ACP + CO2 | system | 2.3.1.179, 2.3.1.41, 2.3.1.85, 2.3.1.86 | fabF_2 or fabB or fabF | -
RXN-9514: acetoacetyl-[acp] reductase;acetoacyl-[acp] reductase;acetoacetyl-[acyl-carrier-protein]:NADPH+ oxidoreductase;acetoacetyl-[acyl-carrier protein] reductase;3-oxoacyl-[acyl-carrier-protein] reductase | Acetoacetyl-ACP + NADPH + H+ => Beta-3-hydroxybutyryl-ACPs + NADP+ | system | 2.3.1.86, 2.3.1.85, 1.1.1.100 | ECs_1285 or fabG_1 or fabG | -
4.2.1.58-RXN: 3-hydroxyacyl-ACP dehydratase, mitochondrial;(3R)-3-hydroxybutanoyl-[acyl-carrier-protein] dehydrase;(R)-3-hydroxybutanoyl-[acyl-carrier protein] hydro-lyase;(R)-3-hydroxybutanoyl-[acp] dehydratase;(3R)-3-hydroxybutanoyl-[acyl-carrier protein] dehydratase | Beta-3-hydroxybutyryl-ACPs => Crotonyl-ACPs + H2O | system | 2.3.1.86, 2.3.1.85, 4.2.1.59 | fabZ | -